Tryptophan metabolism in Lacticaseibacillus casei
Subsystem of Lactobacillus casei strain Z11 (Tjmoutinho/Lactobacillus), a genome-scale metabolic model of Lacticaseibacillus casei. It holds 3 reactions and 2 genes.
The model file names no subsystems; reactions are grouped by the subsystem or pathway that their identifiers have in BiGG, VMH, KEGG or MetaCyc, so a group may be only a fragment of its pathway.

- H2O + NADP + 5-(2'-Formylethyl)-4,6-dihydroxypicolinate ⇌ NADPH + 2 H+ + 5-(2'-Carboxyethyl)-4,6-dihydroxypicolinate in the cytosol. rxn03366 (EC 1.2.1.-), encoded by 1582__SBML_DOTNSBML_DOT__peg_._2118.
- H2O + NAD + 5-(2'-Formylethyl)-4,6-dihydroxypicolinate ⇌ NADH + 2 H+ + 5-(2'-Carboxyethyl)-4,6-dihydroxypicolinate in the cytosol. rxn03365 (EC 1.2.1.-), encoded by 1582__SBML_DOTNSBML_DOT__peg_._2118.
- NAD + CoA + H+ + 2-Oxoadipate ⇌ NADH + CO2 + Glutaryl-CoA in the cytosol. 2-oxoadipate dehydrogenase complex (EC 1.2.4.2, 1.8.1.4, 2.3.1.61), encoded by 1582__SBML_DOTNSBML_DOT__peg_._1438.